Nicotinate and nicotinamide metabolism in Lactobacillus acidophilus DSM 20079 = JCM 1132 = NBRC 13951 = CIP 76.13
Subsystem of Lactobacillus acidophilus DSM 20079 = JCM 1132 = NBRC 13951 (Tjmoutinho/Lactobacillus), a genome-scale metabolic model of Lactobacillus acidophilus DSM 20079 = JCM 1132 = NBRC 13951 = CIP 76.13. It holds 8 reactions and 7 genes.
The model file names no subsystems; reactions are grouped by the subsystem or pathway that their identifiers have in BiGG, VMH, KEGG or MetaCyc, so a group may be only a fragment of its pathway.

- H2O + Nicotinamide -> NH3 + Niacin in the cytosol. Nicotinamide amidohydrolase (EC 3.5.1.19, 3.5.1.4), encoded by 1423717_._5_._peg_._1414.
- PPi + Nicotinate ribonucleotide <-> PRPP + Niacin in the cytosol. Nicotinate D-ribonucleotide:diphosphate phosphoribosyltransferase (EC 2.4.2.11), encoded by 1423717_._5_._peg_._64.
- H+ + PRPP + Quinolinate -> CO2 + PPi + Nicotinate ribonucleotide in the cytosol. Nicotinate-nucleotide:pyrophosphate phosphoribosyltransferase (carboxylating) (EC 2.4.2.19), encoded by 1423717_._5_._peg_._1189.
- ATP + Nicotinate ribonucleotide <-> PPi + Deamido-NAD in the cytosol. ATP:nicotinamide-nucleotide adenylyltransferase (EC 2.7.7.1, 2.7.7.18), encoded by 1423717_._5_._peg_._1494 or 1423717_._5_._peg_._1494.
- ATP + NH3 + Deamido-NAD -> NAD + PPi + AMP + 2 H+ in the cytosol. deamido-NAD+:ammonia ligase (AMP-forming) (EC 6.3.1.5, 6.3.5.1), encoded by 1423717_._5_._peg_._65.
- ATP + N-Ribosylnicotinamide <-> ADP + H+ + Nicotinamide ribonucleotide in the cytosol. ATP:N-ribosylnicotinamide 5'-phosphotransferase (EC 2.7.1.22), encoded by 1423717_._5_._peg_._781.
- ATP + Nicotinamide ribonucleotide <-> NAD + PPi in the cytosol. ATP:nicotinamide-nucleotide adenylyltransferase (EC 2.7.7.1, 2.7.7.18), encoded by 1423717_._5_._peg_._1494.
- ATP + NAD <-> NADP + ADP + H+ in the cytosol. ATP:NAD+ 2'-phosphotransferase (EC 2.7.1.23), encoded by 1423717_._5_._peg_._191.